Pathway: Protein export - Azospirillum brasilense Sp 7
KEGG pathway abf03060
Organism: Azospirillum brasilense Sp 7 (Prokaryotes > Bacteria > Alphaproteobacteria > Azospirillum)
Projected from a reference pathway through KEGG orthologs, so not all of it need apply to this organism.
Class: Genetic Information Processing > Folding, sorting and degradation

The protein export is the active transport of proteins from the cytoplasm to the exterior of the cell, or to the periplasmic compartment in Gram-negative bacteria. The sec dependent pathway is the general protein export system that transports newly synthesized proteins into or across the cell membrane. The translocation channel is formed from a conserved trimeric membrane protein complex, called the Sec61/SecY complex. The twin-arginine translocation (Tat) pathway is another protein transport system that transports folded proteins in bacteria, archaea, and chloroplasts. Many Tat systems comprise three functionally different membrane proteins, TatA, TatB, and TatC, but TatA and TatE seem to have overlapping functions, with TatA having by far the more important role.

## Genes
- AMK58_10285: preprotein translocase subunit SecY [K03076]
- AMK58_10455: preprotein translocase subunit SecE [K03073]
- AMK58_06435: preprotein translocase subunit SecG [K03075]
- AMK58_16885: preprotein translocase subunit SecF [K03074]
- AMK58_16880: preprotein translocase subunit SecD [K12257]
- AMK58_16875: preprotein translocase subunit YajC [K03210]
- AMK58_12425: hypothetical protein [K03217]
- AMK58_12845: preprotein translocase subunit SecA [K03070; EC 7.4.2.8]
- AMK58_00455: preprotein translocase subunit SecB [K03071]
- AMK58_12235: RNA-binding protein [K03106; EC 3.6.5.4]
- AMK58_02465: signal recognition particle-docking protein FtsY [K03110]
- AMK58_16825: preprotein translocase [K03116]
- AMK58_16830: preprotein translocase subunit TatB [K03117]
- AMK58_16835: preprotein translocase subunit TatC [K03118]
- AMK58_17835: S26 family signal peptidase [K03100; EC 3.4.21.89]
- AMK58_10960: signal peptidase II [K03101; EC 3.4.23.36]
